Brucella (asaldivar93/cobra): Exchange and demand reactions
Organism: an organism or community that the file does not name
108 reactions.

Boundary reactions, periplasm, both ways: H2O; CPD-17931.

Boundary reactions, cytosol, both ways: H2O; Acyl carrier protein; 5 Methyltetrahydropteroyltri L glutamate; Tetrahydropteroyltri L glutamate; Guanine34-in-tRNAs; S-Adenosyl-4-methylthio-2-oxobutanoate; Hpr-pi-phospho-L-histidines; Unsulfurated-Sulfur-Acceptors; a; LysW-C-Terminal-L-Glutamate; Cysteine-Desulfurase-L-cysteine; D-alanine-carrier-protein; Oxidized thioredoxin; Sulfur-Carrier-Proteins-ThiI; Thi-S.

Boundary reactions, periplasm, leaves the system: Sodium; Acyl carrier protein; Di trans poly cis Undecaprenyl diphosphate.

Boundary reactions, cytosol, leaves the system: Thymidine 5'-(trihydrogen diphosphate), P'-(6-deoxy-beta-L-mannopyranosyl) ester; Formamide; entidad molecular; 2-Acetamido-2-deoxy-D-glucose; 2,4,5,6-pyrimidinetetrol; Ethanolamine; Alcohol; (2R)-(-)-2-hydroxypropylamine; Inorganic triphosphate; Cysteine-Desulfurase-L-cysteine; Glycolaldehyde; Hydrogen peroxide; Hpr-Histidine; Diphosphate; Phosphate; Nicotinamide adenine dinucleotide; Nicotinamide adenine dinucleotide phosphate; 6-[(4R,5R)-2-oxo-5-(sulfanylmethyl)imidazolidin-4-yl]hexanoic acid.

Boundary reactions, extracellular, leaves the system: L-ALPHA-ALANINE; ARG; ASN; L-ASPARTATE; CYS; GLT; GLN; HIS; GLY; ILE; LEU; LYS; PHE; PRO; SER; THR; TRP; TYR; VAL; RIBOSE-5P; FRUCTOSE-16-DIPHOSPHATE; FRUCTOSE-6P; GAP; CPD-2961; 2-KETO-3-DEOXY-6-P-GLUCONATE; G3P; PHOSPHO-ENOL-PYRUVATE; PYRUVATE; ACETYL-COA; SUC; MAL; FUM; CIT; GLYCERATE; PPI; THIAMINE-PYROPHOSPHATE; RIBOFLAVIN; ADENOSYLCOBALAMIN; Ubiquinols; CO-A; FMN; 10-FORMYL-THF; FAD; GLUTATHIONE; 2-OCTAPRENYLPHENOL; METHYLENE-THF; PYRIDOXAL_PHOSPHATE; S-ADENOSYLMETHIONINE; THF; Menaquinols; PROTOHEME; GDP-MANNOSE; Glycogens; SUCROSE; NITROGEN-MOLECULE; HYDROGEN-MOLECULE; ETOH; PROPIONATE; PROPANE-1-2-DIOL; CPD-10353; BUTANEDIOL; BUTANOL; ACETONE; FORMATE; CARBON-DIOXIDE; ACET; BUTYRIC_ACID; CARBON-MONOXIDE; PUTRESCINE; Poly-Hydroxybutyrate.